Aminobenzoate degradation - Tardiphaga sp. vice278
KEGG pathway tarc00627
Organism: Tardiphaga sp. vice278 (Prokaryotes > Bacteria > Alphaproteobacteria > Tardiphaga)
The steps and any description are KEGG's general ones. This genome's genes are matched to them by orthology.
Only part of this genome's gene assignments is listed here.
Class: Metabolism > Xenobiotics biodegradation and metabolism

## Reactions
- Benzonitrile => Benzamide. Benzonitrile + H2O <=> Benzamide (R05596, EC 4.2.1.84). Catalysed by nitrile hydratase subunit alpha: nthA (FNL53_01450), nthA (FNL53_20170); nitrile hydratase subunit beta: nthB (FNL53_01445), nthB (FNL53_20165).
